AGORA2 Bacillus thuringiensis IBL 4222: Drug metabolism
Organism: Bacillus thuringiensis IBL 4222
8 reactions and 8 genes.

reaction | equation | compartment | EC | gene rule | PMID
5-aminosalicylic acid acetylation | 5-Aminosalicylic Acid (Mesalamine) + Acetyl-CoA => N-Acetyl-5-Aminosalicylic Acid + CoA | cytosol | - | 527020.3.542_48.peg | -
Glycerone Phosphate Phosphohydrolase (Fostamatinib) | O2 [extracellular space] + R788 (Fostamatinib) [extracellular space] => CO2 [extracellular space] + H+ [cytosol] + phosphate [cytosol] + R406 [extracellular space] | several | - | 527020.3.115.peg or 527020.3.1645.peg | -
Chloramphenicol Microbiota nitroreduction | Chloramphenicol + H+ + NADPH <=> H2O + NADP+ + Nitrosochloramphenicol | cytosol | - | 527020.3.143.peg or 527020.3.380.peg | -
Clonazepam Microbiota nitroreduction | Clonazepam + 3 H+ + 3 NADPH <=> 7-Aminoclonazepam + 2 H2O + 3 NADP+ | cytosol | - | 527020.3.143.peg or 527020.3.380.peg | -
Cytidine Deaminase (Gemcitabine) | Gemcitabine + H2O + H+ => 2,2-Difluorodeoxyuridine + Ammonium | cytosol | - | 527020.3.1582.peg or 527020.3.5893.peg | -
Cytosine Deaminase (5-Fluorocytosine) | 5-Fluorocytosine + H2O + H+ => 5-Fluorouracil + Ammonium | cytosol | - | 527020.3.1771.peg | -
5-aminosalicylic acid acetylation | Acetyl-CoA + Isoniazid <=> N-Acetylisoniazid + CoA | cytosol | - | 527020.3.542_48.peg | -
Nitrazepam Microbiota nitroreduction | 3 H+ + 3 NADPH + Nitrazepam, Benzalin, Neozepam <=> 7-Amino Nitrozepam + 2 H2O + 3 NADP+ | cytosol | - | 527020.3.143.peg or 527020.3.380.peg | -